Membrane Lipid Metabolism in Butyricicoccus pullicaecorum 1 2
Subsystem of EMBL GEMs Butyricicoccus pullicaecorum 1 2, a genome-scale metabolic model of Butyricicoccus pullicaecorum 1 2. It holds 38 reactions and 10 genes.
The model file names no subsystems; reactions are grouped by the subsystem or pathway that their identifiers have in BiGG, VMH, KEGG or MetaCyc, so a group may be only a fragment of its pathway.

reaction | equation | compartment | EC | gene rule | PMID
Acetyl-CoA acyltransferase (hexadecanoyl-CoA), (r) | 3-Oxooctadecanoyl-CoA + CoA <-> Acetyl-CoA + Palmitoyl-CoA (n-C16:0CoA) | cytosol | - | - | -
Acetyl-CoA C-acetyltransferase | 2 Acetyl-CoA <-> Acetoacetyl-CoA + CoA | cytosol | 2.3.1.9 | B5F17_RS03240 | -
3-hydroxyacyl-CoA dehydrogenase (acetoacetyl-CoA) | Acetoacetyl-CoA + H+ + NADH <-> (S)-3-Hydroxybutanoyl-CoA + NAD+ | cytosol | 1.1.1.35 | WP_016146855.1 | -
3-hydroxyacyl-CoA dehydratase (3-hydroxybutanoyl-CoA) | (S)-3-Hydroxybutanoyl-CoA <-> Crotonoyl-CoA + H2O | cytosol | 4.2.1.55 | B5F17_RS03235 | -
Acyl-CoA dehydrogenase (butanoyl-CoA) | Butanoyl-CoA + FAD <-> Crotonoyl-CoA + FADH2 | cytosol | 1.3.99.3 | WP_016147061.1 | -
Acetyl-CoA C-acyltransferase (butanoyl-CoA) (r) | Acetyl-CoA + Butanoyl-CoA <-> 3-Oxohexanoyl-CoA + CoA | cytosol | 2.3.1.9 | B5F17_RS03240 | -
3-hydroxyacyl-CoA dehydrogenase (3-oxohexanoyl-CoA) | 3-Oxohexanoyl-CoA + H+ + NADH <-> (S)-3-Hydroxyhexanoyl-CoA + NAD+ | cytosol | 1.1.1.35 | WP_016146855.1 | -
3-hydroxyacyl-CoA dehydratase (3-hydroxyhexanoyl-CoA) | (S)-3-Hydroxyhexanoyl-CoA <-> H2O + Trans-Hex-2-enoyl-CoA | cytosol | 4.2.1.74 | B5F17_RS03235 | -
Acyl-CoA dehydrogenase (hexanoyl-CoA) | FAD + Hexanoyl-CoA (n-C6:0CoA) <-> FADH2 + Trans-Hex-2-enoyl-CoA | cytosol | 1.3.99.3 | WP_016147061.1 | -
Acetyl-CoA C-acyltransferase (tetradecanoyl-CoA) (r) | Acetyl-CoA + Tetradecanoyl-CoA (n-C14:0CoA) <-> 3-Oxohexadecanoyl-CoA + CoA | cytosol | 2.3.1.9 | - | -
3-hydroxyacyl-CoA dehydrogenase (3-oxohexadecanoyl-CoA) | 3-Oxohexadecanoyl-CoA + H+ + NADH <-> (S)-3-Hydroxyhexadecanoyl-CoA + NAD+ | cytosol | 1.1.1.35 | WP_016146855.1 | -
3-hydroxyacyl-CoA dehydratase (3-hydroxyhexadecanoyl-CoA) | (S)-3-Hydroxyhexadecanoyl-CoA <-> H2O + Trans-Hexadec-2-enoyl-CoA | cytosol | 4.2.1.74 | B5F17_RS03235 | -
Acyl-CoA dehydrogenase (hexadecanoyl-CoA) | FAD + Palmitoyl-CoA (n-C16:0CoA) <-> FADH2 + Trans-Hexadec-2-enoyl-CoA | cytosol | 1.3.99.3 | WP_016147061.1 | -
3-cis-2-trans-enoyl-CoA isomerase | Hexadecenoyl-CoA (n-C16:1CoA) <-> Trans-Hexadec-2-enoyl-CoA | cytosol | 5.3.3.8 | B5F17_RS03235 | -
Acetyl-CoA carboxylase | Acetyl-CoA + ATP + Bicarbonate -> ADP + H+ + Malonyl-CoA + Phosphate | cytosol | 6.4.1.2 | - | -
Malonyl-CoA-ACP transacylase | Acyl carrier protein + Malonyl-CoA <-> CoA + Malonyl-[acyl-carrier protein] | cytosol | 2.3.1.86 | WP_016146644.1 and acpP | -
Beta-ketoacyl-ACP synthase | Acetyl-ACP + H+ + Malonyl-[acyl-carrier protein] -> Acyl carrier protein + Acetoacetyl-ACP + CO2 | cytosol | 2.3.1.86 | WP_016146640.1 or WP_016146643.1 or WP_040333147.1 | -
Acetyl-CoA ACP transacylase | Acyl carrier protein + Acetyl-CoA <-> Acetyl-ACP + CoA | cytosol | 2.3.1.86 | WP_016146640.1 or WP_016146643.1 or (WP_016146643.1 and acpP) | -
Beta-ketoacyl-ACP synthase (2) | Acetyl-CoA + H+ + Malonyl-[acyl-carrier protein] -> Acetoacetyl-ACP + CO2 + CoA | cytosol | 2.3.1.180 | WP_016146640.1 or WP_016146643.1 | -
3-hydroxy-myristoyl-ACP synthesis | Dodecanoyl-ACP (n-C12:0ACP) + 2 H+ + Malonyl-[acyl-carrier protein] + NADPH -> (R)-3-Hydroxytetradecanoyl-[acyl-carrier protein] + Acyl carrier protein + CO2 + NADP+ | cytosol | - | WP_016146336.1 and WP_040333147.1 | -
Malonyl-ACP decarboxylase | H+ + Malonyl-[acyl-carrier protein] -> Acetyl-ACP + CO2 | cytosol | 4.1.1.87 | WP_016146640.1 or WP_016146643.1 | -
Acyl-CoA dehydrogenase (octanoyl-CoA) | FAD + Octanoyl-CoA (n-C8:0CoA) <-> FADH2 + Trans-Oct-2-enoyl-CoA | cytosol | 1.3.99.3 | WP_016147061.1 | -
3-hydroxyacyl-CoA dehydratase (3-hydroxyoctanoyl-CoA) | (S)-3-Hydroxyoctanoyl-CoA <-> H2O + Trans-Oct-2-enoyl-CoA | cytosol | 4.2.1.74 | B5F17_RS03235 | -
Acyl-CoA dehydrogenase (decanoyl-CoA) | Decanoyl-CoA (n-C10:0CoA) + FAD <-> Trans-Dec-2-enoyl-CoA + FADH2 | cytosol | 1.3.99.3 | WP_016147061.1 | -
3-hydroxyacyl-CoA dehydratase (3-hydroxydecanoyl-CoA) | (S)-3-Hydroxydecanoyl-CoA <-> Trans-Dec-2-enoyl-CoA + H2O | cytosol | 4.2.1.74 | B5F17_RS03235 | -
Acyl-CoA dehydrogenase (dodecanoyl-CoA) | Dodecanoyl-CoA (n-C12:0CoA) + FAD -> Trans-Dodec-2-enoyl-CoA + FADH2 | cytosol | 1.3.99.3 | WP_016147061.1 | -
3-hydroxyacyl-CoA dehydratase (3-hydroxydodecanoyl-CoA) | (S)-3-Hydroxydodecanoyl-CoA <-> Trans-Dodec-2-enoyl-CoA + H2O | cytosol | 4.2.1.74 | B5F17_RS03235 | -
Acyl-CoA dehydrogenase (tetradecanoyl-CoA) | FAD + Tetradecanoyl-CoA (n-C14:0CoA) <-> FADH2 + Trans-Tetradec-2-enoyl-CoA | cytosol | 1.3.99.3 | WP_016147061.1 | -
3-cis-2-trans-enoyl-CoA isomerase | Tetradecenoyl-CoA (n-C14:1CoA) <-> Trans-Tetradec-2-enoyl-CoA | cytosol | 5.3.3.8 | B5F17_RS03235 | -
3-hydroxyacyl-CoA dehydratase (3-hydroxytetradecanoyl-CoA) | (S)-3-Hydroxytetradecanoyl-CoA <-> H2O + Trans-Tetradec-2-enoyl-CoA | cytosol | 4.2.1.74 | B5F17_RS03235 | -
Acyl-CoA dehydrogenase (octadecanoyl-CoA) | FAD + Stearoyl-CoA (n-C18:0CoA) <-> FADH2 + Trans-Octadec-2-enoyl-CoA | cytosol | - | WP_016147061.1 | -
3-cis-2-trans-enoyl-CoA isomerase | Octadecenoyl-CoA (n-C18:1CoA) <-> Trans-Octadec-2-enoyl-CoA | cytosol | 5.3.3.8 | B5F17_RS03235 | -
3-hydroxyacyl-CoA dehydratase (3-hydroxyoctadecanoyl-CoA) | (S)-3-Hydroxyoctadecanoyl-CoA <-> H2O + Trans-Octadec-2-enoyl-CoA | cytosol | 4.2.1.134 | B5F17_RS03235 | -
3-hydroxyacyl-CoA dehydrogenase (3-oxooctanoyl-CoA) | 3-Oxooctanoyl-CoA + H+ + NADH <-> (S)-3-Hydroxyoctanoyl-CoA + NAD+ | cytosol | 1.1.1.35 | WP_016146855.1 | -
3-hydroxyacyl-CoA dehydrogenase (3-oxodecanoyl-CoA) | 3-Oxodecanoyl-CoA + H+ + NADH <-> (S)-3-Hydroxydecanoyl-CoA + NAD+ | cytosol | 1.1.1.35 | WP_016146855.1 | -
3-hydroxyacyl-CoA dehydrogenase (3-oxododecanoyl-CoA) | 3-Oxododecanoyl-CoA + H+ + NADH <-> (S)-3-Hydroxydodecanoyl-CoA + NAD+ | cytosol | 1.1.1.35 | WP_016146855.1 | -
3-hydroxyacyl-CoA dehydrogenase (3-oxotetradecanoyl-CoA) | 3-Oxotetradecanoyl-CoA + H+ + NADH <-> (S)-3-Hydroxytetradecanoyl-CoA + NAD+ | cytosol | 1.1.1.35 | WP_016146855.1 | -
3-hydroxyacyl-CoA dehydrogenase (3-oxooctadecanoyl-CoA), peroxisomal | 3-Oxooctadecanoyl-CoA + H+ + NADH <-> (S)-3-Hydroxyoctadecanoyl-CoA + NAD+ | cytosol | 1.1.1.35 | WP_016146855.1 | -

Genes: B5F17_RS03240, WP_016147061.1, WP_016146640.1, WP_016146643.1, acpP, B5F17_RS03235, WP_016146855.1, WP_040333147.1, WP_016146336.1, WP_016146644.1